Benzoxazinoid biosynthesis in Geobacter sp. (strain FRC-32)
Subsystem of Path2Models BMID000000141124, a genome-scale metabolic model of Geobacter sp. (strain FRC-32). It holds 1 reaction and 1 gene.
The model assigns no subsystems; reactions are grouped by the KEGG pathway of their KEGG reaction, so a group may be only a fragment of its pathway. Arrows are two-way because the pipeline did not curate directions.

1. (1S,2R)-1-C-(indol-3-yl)glycerol 3-phosphate D-glyceraldehyde-3-phosphate-lyase (MNXR5141_i), EC 4.1.2.8, 4.2.1.20
   indole + D-glyceraldehyde 3-phosphate ⇌ (1S,2R)-1-C-(indol-3-yl)glycerol 3-phosphate(2-)  (intracellular)
   Genes: Geob_1866
   KEGG R02340